A KEGG organism pathway
Organism: Elizabethkingia sp. M8 (Prokaryotes > Bacteria > Bacteroidota > Elizabethkingia)
The steps and any description are KEGG's general ones. This genome's genes are matched to them by orthology.

[Reaction sequence 1 (genes listed for only part of it)]
1. Phenylacetic acid => Phenylacetyl-CoA. ATP + Phenylacetic acid + CoA <=> AMP + Diphosphate + Phenylacetyl-CoA (R02539, EC 6.2.1.30). Catalysed by phenylacetate-CoA ligase: JCR23_13695.
2. Phenylacetyl-CoA => 2-(1,2-Epoxy-1,2-dihydrophenyl)acetyl-CoA. Phenylacetyl-CoA + Oxygen + NADPH + H+ <=> 2-(1,2-Epoxy-1,2-dihydrophenyl)acetyl-CoA + H2O + NADP+ (R09838, EC 1.14.13.149). Catalysed by ring-1,2-phenylacetyl-CoA epoxidase subunit PaaA: paaA (JCR23_13710); ring-1,2-phenylacetyl-CoA epoxidase subunit PaaB: paaB (JCR23_13715); ring-1,2-phenylacetyl-CoA epoxidase subunit PaaC: paaC (JCR23_13720); ring-1,2-phenylacetyl-CoA epoxidase subunit PaaD: paaJ (JCR23_13730); ring-1,2-phenylacetyl-CoA epoxidase subunit PaaE: JCR23_13700, JCR23_00200.
3. 2-(1,2-Epoxy-1,2-dihydrophenyl)acetyl-CoA <=> 2-Oxepin-2(3H)-ylideneacetyl-CoA (R09837, EC 5.3.3.18). Catalysed by 2-(1,2-epoxy-1,2-dihydrophenyl)acetyl-CoA isomerase: JCR23_13735.
4. 2-Oxepin-2(3H)-ylideneacetyl-CoA => 3-Oxo-5,6-dehydrosuberyl-CoA semialdehyde. 2-Oxepin-2(3H)-ylideneacetyl-CoA + H2O <=> 3-Oxo-5,6-dehydrosuberyl-CoA semialdehyde (R09836, EC 3.3.2.12). Catalysed by oxepin-CoA hydrolase / 3-oxo-5,6-dehydrosuberyl-CoA semialdehyde dehydrogenase: paaZ (JCR23_13765).
5. 3-Oxo-5,6-dehydrosuberyl-CoA semialdehyde => 3-Oxo-5,6-dehydrosuberyl-CoA. 3-Oxo-5,6-dehydrosuberyl-CoA semialdehyde + NADP+ + H2O <=> 3-Oxo-5,6-dehydrosuberyl-CoA + NADPH + H+ (R09820, EC 1.2.1.91). Catalysed by oxepin-CoA hydrolase / 3-oxo-5,6-dehydrosuberyl-CoA semialdehyde dehydrogenase: paaZ.
6. 3-Oxo-5,6-dehydrosuberyl-CoA => 5-Carboxy-2-pentenoyl-CoA. 3-Oxo-5,6-dehydrosuberyl-CoA + CoA <=> 5-Carboxy-2-pentenoyl-CoA + Acetyl-CoA (R09839, EC 2.3.1.223). Catalysed by 2-(1,2-epoxy-1,2-dihydrophenyl)acetyl-CoA isomerase: JCR23_13735.
7. 5-Carboxy-2-pentenoyl-CoA => (3S)-3-Hydroxyadipyl-CoA. Reaction R06942. No gene is listed for this step.
8. (3S)-3-Hydroxyadipyl-CoA => 3-Oxoadipyl-CoA. (3S)-3-Hydroxyadipyl-CoA + NAD+ <=> 3-Oxoadipyl-CoA + NADH + H+ (R06941, EC 1.1.1.157). Catalysed by 3-hydroxybutyryl-CoA dehydrogenase: JCR23_13740, JCR23_02705.
9. 3-Oxoadipyl-CoA => Succinyl-CoA. Reaction R00829. No gene is listed for this step.

[Further reactions]
Phenylacetyl-CoA => Phenylacetic acid. Phenylacetyl-CoA + H2O <=> Phenylacetic acid + CoA (R09840, EC 3.1.2.-). Catalysed by acyl-CoA thioesterase: JCR23_13745.
Phenylpyruvate <=> L-Phenylalanine. L-Phenylalanine + 2-Oxoglutarate <=> Phenylpyruvate + L-Glutamate (R00694, EC 2.6.1.1, 2.6.1.9). Catalysed by aspartate aminotransferase: JCR23_15115, JCR23_00410, JCR23_02230; histidinol-phosphate aminotransferase: hisC (JCR23_02840).
Phenylpyruvate => 2-Hydroxyphenylacetate. Phenylpyruvate + Oxygen <=> 2-Hydroxyphenylacetate + CO2 (R01372, EC 1.13.11.27). Catalysed by 4-hydroxyphenylpyruvate dioxygenase: hppD (JCR23_03155).
L-Phenylalanine => 2-Phenylacetamide. L-Phenylalanine + Oxygen <=> 2-Phenylacetamide + CO2 (R00698, EC 1.11.1.21). Catalysed by catalase-peroxidase: katG (JCR23_17505).

Name of this pathway: Phenylalanine metabolism - Elizabethkingia sp. M8
KEGG pathway eliz00360
Class: Metabolism > Amino acid metabolism
